A KEGG organism pathway
Organism: Tessaracoccus aquimaris (Prokaryotes > Bacteria > Actinomycetota > Tessaracoccus) (part 2 of 2)
The steps and any description are KEGG's general ones. This genome's genes are matched to them by orthology.

Further reactions:
Phosphoenolpyruvate + Glycerone <=> Pyruvate + Glycerone phosphate (R01012, EC 2.7.1.121). Catalysed by phosphoenolpyruvate---glycerone phosphotransferase subunit DhaK: BW730_00295, BW730_06855.
Glycerone phosphate <=> sn-Glycerol 1-phosphate. sn-Glycerol 1-phosphate + NAD+ <=> Glycerone phosphate + NADH + H+ (R05679, EC 1.1.1.261). Catalysed by glycerol-1-phosphate dehydrogenase [NAD(P)+]: BW730_13415.
Glycerone phosphate <=> sn-Glycerol 1-phosphate. sn-Glycerol 1-phosphate + NADP+ <=> Glycerone phosphate + NADPH + H+ (R05680, EC 1.1.1.261). Catalysed by glycerol-1-phosphate dehydrogenase [NAD(P)+]: BW730_13415.
Pyruvate <=> Phosphoenolpyruvate. ATP + Pyruvate <=> ADP + Phosphoenolpyruvate (R00200, EC 2.7.1.40). Catalysed by pyruvate kinase: BW730_07765.
Pyruvate <=> Acetyl-CoA. Pyruvate + CoA + NAD+ <=> Acetyl-CoA + CO2 + NADH + H+ (R00209, EC 1.2.1.104). Catalysed by pyruvate dehydrogenase E1 component: BW730_04785; dihydrolipoyl dehydrogenase: BW730_05425, BW730_08370, BW730_12040; pyruvate dehydrogenase E2 component (dihydrolipoyllysine-residue acetyltransferase): BW730_12045.
Pyruvate <=> Acetyl-CoA. 2 Reduced ferredoxin + Acetyl-CoA + CO2 + 2 H+ <=> 2 Oxidized ferredoxin + Pyruvate + CoA (R01196, EC 1.2.7.1, 1.2.7.11). Catalysed by 2-oxoglutarate/2-oxoacid ferredoxin oxidoreductase subunit alpha: BW730_01385; pyruvate-ferredoxin/flavodoxin oxidoreductase: BW730_11580.
L-Tyrosine <=> 3-(4-Hydroxyphenyl)pyruvate. L-Tyrosine + 2-Oxoglutarate <=> 3-(4-Hydroxyphenyl)pyruvate + L-Glutamate (R00734, EC 2.6.1.57, 2.6.1.9). Catalysed by histidinol-phosphate aminotransferase: BW730_06275; aromatic-amino-acid transaminase: BW730_07090.
Isopentenyl diphosphate + Geranyl diphosphate <=> 2-cis,6-trans-Farnesyl diphosphate. Geranyl diphosphate + Isopentenyl diphosphate <=> 2-cis,6-trans-Farnesyl diphosphate + Diphosphate (R08528, EC 2.5.1.68). Catalysed by short-chain Z-isoprenyl diphosphate synthase: BW730_10930.
Dimethylallyl diphosphate <=> tRNA containing 6-isopentenyladenosine. Dimethylallyl diphosphate + tRNA adenine <=> Diphosphate + tRNA containing 6-isopentenyladenosine (R01122, EC 2.5.1.75). Catalysed by tRNA dimethylallyltransferase: BW730_03485.
Dimethylallyl diphosphate <=> 1-Hydroxy-2-methyl-2-butenyl 4-diphosphate. Dimethylallyl diphosphate + 2 Oxidized ferredoxin + H2O <=> 1-Hydroxy-2-methyl-2-butenyl 4-diphosphate + 2 Reduced ferredoxin + 2 H+ (R08210, EC 1.17.7.4). Catalysed by 4-hydroxy-3-methylbut-2-en-1-yl diphosphate reductase: BW730_10900.
2-Oxoglutarate <=> Succinyl-CoA. 2 Reduced ferredoxin + Succinyl-CoA + CO2 + 2 H+ <=> 2 Oxidized ferredoxin + 2-Oxoglutarate + CoA (R01197, EC 1.2.7.11, 1.2.7.3). Catalysed by 2-oxoglutarate/2-oxoacid ferredoxin oxidoreductase subunit alpha: BW730_01385.
2-Oxoglutarate <=> Succinyl-CoA. 2-Oxoglutarate + CoA + NAD+ <=> Succinyl-CoA + CO2 + NADH + H+ (R08549, EC 1.2.1.105). Catalysed by dihydrolipoyl dehydrogenase: BW730_05425, BW730_08370, BW730_12040; multifunctional 2-oxoglutarate metabolism enzyme: kgd (BW730_06720).
L-Glutamate <=> 2-Oxoglutarate. 2 L-Glutamate + NADP+ <=> L-Glutamine + 2-Oxoglutarate + NADPH + H+ (R00114, EC 1.4.1.13). Catalysed by glutamate synthase (NADPH) large chain: BW730_06350.
L-Glutamate <=> L-Glutamyl 5-phosphate. ATP + L-Glutamate <=> ADP + L-Glutamyl 5-phosphate (R00239, EC 2.7.2.11). Catalysed by glutamate 5-kinase: BW730_03915.
L-Glutamate <=> N-Acetyl-L-glutamate. Acetyl-CoA + L-Glutamate <=> CoA + N-Acetyl-L-glutamate (R00259, EC 2.3.1.1). Catalysed by glutamate N-acetyltransferase / amino-acid N-acetyltransferase: BW730_03040; N-acetylglutamate synthase: BW730_09685.
N-Acetyl-L-glutamate <=> N-Acetyl-L-glutamate 5-phosphate. ATP + N-Acetyl-L-glutamate <=> ADP + N-Acetyl-L-glutamate 5-phosphate (R02649, EC 2.7.2.8). Catalysed by acetylglutamate kinase: BW730_03045.
Coproporphyrinogen III <=> Coproporphyrin III. Coproporphyrinogen III + 3 Oxygen <=> Coproporphyrin III + 3 Hydrogen peroxide (R04178, EC 1.3.3.15). Catalysed by protoporphyrinogen/coproporphyrinogen III oxidase: BW730_03970.
Heme <=> Heme O. Heme + H2O + trans,trans-Farnesyl diphosphate <=> Heme O + Diphosphate (R07411, EC 2.5.1.141). Catalysed by heme o synthase: BW730_07490.
Heme O <=> Heme A. Heme O + H2O + 2 Acceptor <=> Heme A + 2 Reduced acceptor (R07412, EC 1.17.99.9). Catalysed by heme a synthase: BW730_07425, BW730_13030.
3-Phospho-D-glycerate <=> 3-Phospho-D-glyceroyl phosphate. ATP + 3-Phospho-D-glycerate <=> ADP + 3-Phospho-D-glyceroyl phosphate (R01512, EC 2.7.2.3). Catalysed by phosphoglycerate kinase: BW730_07530.
3-Phospho-D-glycerate <=> 3-Phosphonooxypyruvate. 3-Phospho-D-glycerate + NAD+ <=> 3-Phosphonooxypyruvate + NADH + H+ (R01513, EC 1.1.1.95). Catalysed by D-3-phosphoglycerate dehydrogenase / 2-oxoglutarate reductase: BW730_06780.
L-Serine <=> Pyruvate. L-Serine <=> Pyruvate + Ammonia (R00220, EC 4.3.1.17, 4.3.1.19). Catalysed by L-serine dehydratase: BW730_15495; threonine dehydratase: BW730_10890.
L-Serine <=> O-Phospho-L-serine. O-Phospho-L-serine + H2O <=> L-Serine + Orthophosphate (R00582, EC 3.1.3.3). Catalysed by phosphoserine phosphatase: BW730_17495.
O-Phospho-L-serine <=> 3-Phosphonooxypyruvate. O-Phospho-L-serine + 2-Oxoglutarate <=> 3-Phosphonooxypyruvate + L-Glutamate (R04173, EC 2.6.1.52). Catalysed by phosphoserine aminotransferase: BW730_11615.
L-Cystathionine <=> L-Homocysteine. L-Cystathionine + H2O <=> L-Homocysteine + Ammonia + Pyruvate (R01286, EC 4.4.1.13). Catalysed by cysteine-S-conjugate beta-lyase: BW730_16530.
L-Homocysteine <=> L-Methionine. 5-Methyltetrahydrofolate + L-Homocysteine <=> Tetrahydrofolate + L-Methionine (R00946, EC 2.1.1.13). Catalysed by 5-methyltetrahydrofolate--homocysteine methyltransferase: BW730_05915.
2-(2'-Methylthio)ethylmalic acid <=> 3-(2'-Methylthio)ethylmalic acid (R08620, EC 4.2.1.170). Catalysed by 3-isopropylmalate/(R)-2-methylmalate dehydratase large subunit: BW730_03345.
2-Oxo-5-methylthiopentanoic acid <=> Homomethionine. 2-Oxo-5-methylthiopentanoic acid + L-Amino acid <=> Homomethionine + 2-Oxo acid (R08622, EC 2.6.1.-). Catalysed by branched-chain amino acid aminotransferase: BW730_10005, BW730_12760.
D-Glycerate <=> 2-Phospho-D-glycerate. D-Glycerate + ATP <=> 2-Phospho-D-glycerate + ADP (R08572, EC 2.7.1.165). Catalysed by glycerate 2-kinase: BW730_08325, BW730_11765.
2-Phospho-D-glycerate <=> Phosphoenolpyruvate. 2-Phospho-D-glycerate <=> Phosphoenolpyruvate + H2O (R00658, EC 4.2.1.11). Catalysed by enolase 1/2/3: BW730_11205.
2-Phospho-D-glycerate <=> 3-Phospho-D-glycerate (R01518, EC 5.4.2.11). Catalysed by 2,3-bisphosphoglycerate-dependent phosphoglycerate mutase: BW730_11870; 2,3-bisphosphoglycerate-dependent phosphoglycerate mutase: BW730_07270.
Ammonia <=> L-Glutamine. L-Glutamine + H2O <=> L-Glutamate + Ammonia (R00256, EC 3.5.1.2, 6.3.5.5). Catalysed by glutaminase: BW730_12870; carbamoyl-phosphate synthase large subunit: carB; carbamoyl-phosphate synthase small subunit: BW730_06015; phosphoribosylformylglycinamidine synthase subunit PurQ / glutaminase: BW730_00580.
L-Proline <=> (S)-1-Pyrroline-5-carboxylate. L-Proline + NAD+ <=> (S)-1-Pyrroline-5-carboxylate + NADH + H+ (R01248, EC 1.5.1.2). Catalysed by pyrroline-5-carboxylate reductase: BW730_00055.
L-Proline <=> (S)-1-Pyrroline-5-carboxylate. L-Proline + NADP+ <=> (S)-1-Pyrroline-5-carboxylate + NADPH + H+ (R01251, EC 1.5.1.2). Catalysed by pyrroline-5-carboxylate reductase: BW730_00055.
L-Proline <=> (S)-1-Pyrroline-5-carboxylate. L-Proline + Quinone <=> (S)-1-Pyrroline-5-carboxylate + Hydroquinone (R01253, EC 1.5.5.2). Catalysed by proline dehydrogenase: BW730_00040; RHH-type transcriptional regulator, proline utilization regulon repressor / proline dehydrogenase / delta 1-pyrroline-5-carboxylate dehydrogenase: BW730_03820.
ATP + Glycerol <=> ADP + sn-Glycerol 3-phosphate (R00847, EC 2.7.1.30). Catalysed by glycerol kinase: BW730_12160, BW730_15000.
Links sn-Glycerol 3-phosphate and Glycerol. sn-Glycerol 3-phosphate + H2O <=> Glycerol + Orthophosphate (R00841, EC 3.1.3.21). Catalysed by glycerol-1-phosphatase: BW730_03105.
Links D-Glyceraldehyde and D-Glycerate. D-Glyceraldehyde + NAD+ + H2O <=> D-Glycerate + NADH + H+ (R01752, EC 1.2.1.3). Catalysed by aldehyde dehydrogenase (NAD+): BW730_08425.
Phosphatidate <=> CDP-diacylglycerol. CTP + Phosphatidate <=> Diphosphate + CDP-diacylglycerol (R01799, EC 2.7.7.41). Catalysed by phosphatidate cytidylyltransferase: BW730_03635.
Phosphatidate <=> 1-Acyl-sn-glycerol 3-phosphate. Phosphatidate + CoA <=> 1-Acyl-sn-glycerol 3-phosphate + Acyl-CoA (R02241, EC 2.3.1.51). Catalysed by 1-acyl-sn-glycerol-3-phosphate acyltransferase: BW730_03395, BW730_08020, BW730_15320.
1,2-Diacyl-sn-glycerol <=> Phosphatidate. ATP + 1,2-Diacyl-sn-glycerol <=> ADP + Phosphatidate (R02240, EC 2.7.1.107). Catalysed by diacylglycerol kinase (ATP): BW730_03210, BW730_15965.
ADP <=> ATP. ATP + NDP <=> ADP + Nucleoside triphosphate (R00331, EC 2.7.4.6). Catalysed by nucleoside-diphosphate kinase: BW730_02430.
L-Glutamate 5-semialdehyde <=> L-Glutamyl 5-phosphate. L-Glutamate 5-semialdehyde + Orthophosphate + NADP+ <=> L-Glutamyl 5-phosphate + NADPH + H+ (R03313, EC 1.2.1.41). Catalysed by glutamate-5-semialdehyde dehydrogenase: BW730_03925.
N-Acetyl-L-glutamate 5-semialdehyde <=> N-Acetyl-L-glutamate 5-phosphate. N-Acetyl-L-glutamate 5-semialdehyde + Orthophosphate + NADP+ <=> N-Acetyl-L-glutamate 5-phosphate + NADPH + H+ (R03443, EC 1.2.1.38). Catalysed by N-acetyl-gamma-glutamyl-phosphate reductase: BW730_03035.
sn-Glycerol 3-phosphate <=> Glycerone phosphate. sn-Glycerol 3-phosphate + FAD <=> Glycerone phosphate + FADH2 (R00848, EC 1.1.5.3). Catalysed by glycerol-3-phosphate dehydrogenase: BW730_14450.
D-Ribulose 5-phosphate <=> D-Xylulose 5-phosphate (R01529, EC 5.1.3.1). Catalysed by ribulose-phosphate 3-epimerase: BW730_05930.
2-Polyprenyl-6-methoxy-1,4-benzoquinone <=> 2-Polyprenyl-3-methyl-6-methoxy-1,4-benzoquinone. 2-Polyprenyl-6-methoxy-1,4-benzoquinone + S-Adenosyl-L-methionine <=> 2-Polyprenyl-3-methyl-6-methoxy-1,4-benzoquinone + S-Adenosyl-L-homocysteine (R08774). Catalysed by demethylmenaquinone methyltransferase / 2-methoxy-6-polyprenyl-1,4-benzoquinol methylase: BW730_01235.
D-Fructose 6-phosphate <=> D-Fructose 1,6-bisphosphate. ATP + D-Fructose 6-phosphate <=> ADP + D-Fructose 1,6-bisphosphate (R00756, EC 2.7.1.11). Catalysed by ATP-dependent phosphofructokinase / diphosphate-dependent phosphofructokinase: BW730_17190.
D-Fructose 1,6-bisphosphate <=> Glycerone phosphate + D-Glyceraldehyde 3-phosphate (R01068, EC 4.1.2.13). Catalysed by fructose-bisphosphate aldolase, class II: BW730_16930.
D-Glyceraldehyde 3-phosphate <=> Glycerone phosphate (R01015, EC 5.3.1.1). Catalysed by triosephosphate isomerase (TIM): BW730_07525.
D-Glyceraldehyde 3-phosphate <=> 3-Phospho-D-glyceroyl phosphate. D-Glyceraldehyde 3-phosphate + Orthophosphate + NAD+ <=> 3-Phospho-D-glyceroyl phosphate + NADH + H+ (R01061, EC 1.2.1.12). Catalysed by glyceraldehyde 3-phosphate dehydrogenase (phosphorylating): BW730_07535.
D-Glyceraldehyde 3-phosphate + D-Fructose 6-phosphate <=> D-Erythrose 4-phosphate + D-Xylulose 5-phosphate. D-Fructose 6-phosphate + D-Glyceraldehyde 3-phosphate <=> D-Erythrose 4-phosphate + D-Xylulose 5-phosphate (R01067, EC 2.2.1.1). Catalysed by transketolase: BW730_10375, BW730_12125, BW730_12130.
D-Glyceraldehyde 3-phosphate + Sedoheptulose 7-phosphate <=> D-Xylulose 5-phosphate + D-Ribose 5-phosphate. Sedoheptulose 7-phosphate + D-Glyceraldehyde 3-phosphate <=> D-Ribose 5-phosphate + D-Xylulose 5-phosphate (R01641, EC 2.2.1.1). Catalysed by transketolase: BW730_10375, BW730_12125, BW730_12130.
D-Ribose 5-phosphate <=> 5-Phospho-alpha-D-ribose 1-diphosphate. ATP + D-Ribose 5-phosphate <=> AMP + 5-Phospho-alpha-D-ribose 1-diphosphate (R01049, EC 2.7.6.1). Catalysed by ribose-phosphate pyrophosphokinase: BW730_11290.
D-Ribose 5-phosphate <=> D-Ribulose 5-phosphate (R01056, EC 5.3.1.6). Catalysed by ribose 5-phosphate isomerase B: BW730_02230, BW730_06340.
D-Glyceraldehyde 3-phosphate + Sedoheptulose 7-phosphate <=> D-Erythrose 4-phosphate + D-Fructose 6-phosphate. Sedoheptulose 7-phosphate + D-Glyceraldehyde 3-phosphate <=> D-Erythrose 4-phosphate + D-Fructose 6-phosphate (R08575, EC 2.2.1.2). Catalysed by transaldolase: BW730_04665.
D-Fructose 6-phosphate <=> D-Fructose 1,6-bisphosphate. Diphosphate + D-Fructose 6-phosphate <=> Orthophosphate + D-Fructose 1,6-bisphosphate (R00764, EC 2.7.1.90). Catalysed by diphosphate-dependent phosphofructokinase: BW730_05350; ATP-dependent phosphofructokinase / diphosphate-dependent phosphofructokinase: BW730_17190.
L-2-Aminoadipate <=> 2-Oxoadipate. L-2-Aminoadipate + 2-Oxoglutarate <=> 2-Oxoadipate + L-Glutamate (R01939, EC 2.6.1.39). Catalysed by 2-aminoadipate transaminase: BW730_14485.
2-Oxoadipate <=> Glutaryl-CoA. 2-Oxoadipate + CoA + NAD+ <=> Glutaryl-CoA + CO2 + NADH + H+ (R01933, EC 1.2.1.-). Catalysed by dihydrolipoyl dehydrogenase: BW730_05425, BW730_08370, BW730_12040.
Deacetylcephalosporin C <=> Cephalosporin C. Cephalosporin C + H2O <=> Deacetylcephalosporin C + Acetate (R03062, EC 3.1.1.41). Catalysed by cephalosporin-C deacetylase: BW730_17035.
Indole <=> L-Tryptophan. L-Serine + Indole <=> L-Tryptophan + H2O (R00674, EC 4.2.1.20). Catalysed by tryptophan synthase alpha chain: BW730_06370; tryptophan synthase beta chain: BW730_06415.
Propanoyl-CoA <=> (S)-Methylmalonyl-CoA. ATP + Propanoyl-CoA + HCO3- <=> ADP + Orthophosphate + (S)-Methylmalonyl-CoA (R01859, EC 6.4.1.3). Catalysed by acetyl-CoA/propionyl-CoA/long-chain acyl-CoA carboxylase, biotin carboxylase, biotin carboxyl carrier protein: BW730_09505; propionyl-CoA/long-chain acyl-CoA carboxylase carboxyl transferase subunit: BW730_09465.
Prephenate <=> 3-(4-Hydroxyphenyl)pyruvate. Prephenate + NAD+ <=> 3-(4-Hydroxyphenyl)pyruvate + CO2 + NADH + H+ (R01728, EC 1.3.1.12). Catalysed by prephenate dehydrogenase: BW730_05890.
Isocitrate <=> Oxalosuccinate. Isocitrate + NADP+ <=> Oxalosuccinate + NADPH + H+ (R01899, EC 1.1.1.42). Catalysed by isocitrate dehydrogenase: BW730_00985.
Oxalosuccinate <=> 2-Oxoglutarate. Oxalosuccinate <=> 2-Oxoglutarate + CO2 (R00268, EC 1.1.1.42). Catalysed by isocitrate dehydrogenase: BW730_00985.
(S)-Malate <=> Fumarate. (S)-Malate <=> Fumarate + H2O (R01082, EC 4.2.1.2). Catalysed by fumarate hydratase, class II: BW730_12425.
D-Glucose 1-phosphate <=> alpha-D-Glucose 6-phosphate (R00959, EC 5.4.2.2). Catalysed by phosphoglucomutase: BW730_06530.
alpha-D-Glucose 6-phosphate <=> beta-D-Glucose 6-phosphate (R02739, EC 5.1.3.15, 5.3.1.9). Catalysed by glucose-6-phosphate 1-epimerase: BW730_10395; glucose-6-phosphate isomerase: BW730_17100.
D-Glucono-1,5-lactone 6-phosphate <=> 6-Phospho-D-gluconate. D-Glucono-1,5-lactone 6-phosphate + H2O <=> 6-Phospho-D-gluconate (R02035, EC 3.1.1.31). Catalysed by 6-phosphogluconolactonase: BW730_07505; 6-phosphogluconolactonase: BW730_13755.
6-Phospho-D-gluconate <=> D-Ribulose 5-phosphate. 6-Phospho-D-gluconate + NADP+ <=> D-Ribulose 5-phosphate + CO2 + NADPH + H+ (R01528, EC 1.1.1.44). Catalysed by 6-phosphogluconate dehydrogenase: BW730_02165, BW730_14585.
6-Phospho-D-gluconate <=> D-Ribulose 5-phosphate. 6-Phospho-D-gluconate + NAD+ <=> D-Ribulose 5-phosphate + CO2 + NADH + H+ (R10221, EC 1.1.1.343). Catalysed by 6-phosphogluconate dehydrogenase: BW730_02165, BW730_14585.
alpha-D-Glucose 6-phosphate <=> beta-D-Fructose 6-phosphate (R02740, EC 5.3.1.9). Catalysed by glucose-6-phosphate isomerase: BW730_17100.
alpha-D-Glucose 6-phosphate <=> D-Fructose 6-phosphate (R13199, EC 5.3.1.9). Catalysed by glucose-6-phosphate isomerase: BW730_17100.
D-Glucose 1-phosphate <=> D-Glucose 6-phosphate (R08639, EC 5.4.2.2). Catalysed by phosphoglucomutase: BW730_06530.
D-Glucose 6-phosphate <=> D-Glucose. ATP + D-Glucose <=> ADP + D-Glucose 6-phosphate (R00299, EC 2.7.1.2). Catalysed by glucokinase: BW730_10565, BW730_17070.
D-Gluconic acid <=> 6-Phospho-D-gluconate. ATP + D-Gluconic acid <=> ADP + 6-Phospho-D-gluconate (R01737, EC 2.7.1.12). Catalysed by gluconokinase: BW730_17020.
D-Glucose 6-phosphate <=> D-Fructose 6-phosphate (R00771, EC 5.3.1.9). Catalysed by glucose-6-phosphate isomerase: BW730_17100.
myo-Inositol <=> 2,4,6/3,5-Pentahydroxycyclohexanone. myo-Inositol + NAD+ <=> 2,4,6/3,5-Pentahydroxycyclohexanone + NADH + H+ (R01183, EC 1.1.1.18). Catalysed by myo-inositol 2-dehydrogenase / D-chiro-inositol 1-dehydrogenase: BW730_13975, BW730_14015, BW730_14080.
Starch <=> D-Glucose 1-phosphate. Starch + Orthophosphate <=> Amylose + D-Glucose 1-phosphate (R02111, EC 2.4.1.1). Catalysed by glycogen phosphorylase: BW730_16745; 4-alpha-glucanotransferase: BW730_09325.
Starch <=> Maltose + Dextrin. Starch <=> Dextrin + Maltose (R02112, EC 3.2.1.133). Catalysed by cyclomaltodextrinase / maltogenic alpha-amylase / neopullulanase: BW730_15910.
Maltodextrin <=> Maltose. Maltodextrin + H2O <=> Maltose (R11262, EC 3.2.1.133). Catalysed by cyclomaltodextrinase / maltogenic alpha-amylase / neopullulanase: BW730_15910.
L-Homoserine <=> O-Succinyl-L-homoserine. Succinyl-CoA + L-Homoserine <=> CoA + O-Succinyl-L-homoserine (R01777, EC 2.3.1.46). Catalysed by homoserine O-acetyltransferase/O-succinyltransferase: BW730_05475.
O-Succinyl-L-homoserine <=> Succinate + L-Cystathionine. O-Succinyl-L-homoserine + L-Cysteine <=> L-Cystathionine + Succinate (R03260, EC 2.5.1.48). Catalysed by cystathionine gamma-synthase: BW730_11745.
Succinate <=> Succinyl-CoA. ATP + Succinate + CoA <=> ADP + Orthophosphate + Succinyl-CoA (R00405, EC 6.2.1.5). Catalysed by succinyl-CoA synthetase alpha subunit: BW730_09825; succinyl-CoA synthetase beta subunit: BW730_09830.
Succinate <=> Fumarate. Quinone + Succinate <=> Hydroquinone + Fumarate (R02164, EC 1.3.5.1). Catalysed by succinate dehydrogenase flavoprotein subunit: sdhA (BW730_02680), sdhA (BW730_14735); succinate dehydrogenase iron-sulfur subunit: BW730_02685, BW730_14730; succinate dehydrogenase cytochrome b subunit: BW730_02675, BW730_14740.
Succinate <=> Succinyl-CoA. Succinyl-CoA + Acetate <=> Acetyl-CoA + Succinate (R10343, EC 2.8.3.18). Catalysed by succinyl-CoA:acetate CoA-transferase: BW730_17470.
L-Threonine <=> Glycine. L-Threonine <=> Glycine + Acetaldehyde (R00751, EC 4.1.2.48). Catalysed by threonine aldolase: BW730_08000.
L-Threonine <=> 2-Oxobutanoate. L-Threonine <=> 2-Oxobutanoate + Ammonia (R00996, EC 4.3.1.19). Catalysed by threonine dehydratase: BW730_10890.
gamma-Carotene <=> Chlorobactene. gamma-Carotene + 2 Acceptor <=> Chlorobactene + 2 Reduced acceptor (R07541, EC 1.3.99.39). Catalysed by carotenoid phi-ring synthase / carotenoid chi-ring synthase: BW730_02775.
beta-Citronellol <=> (R)-(+)-Citronellal. beta-Citronellol + NAD+ <=> (R)-(+)-Citronellal + NADH + H+ (R10125, EC 1.1.1.-). Catalysed by citronellol/citronellal dehydrogenase: BW730_05275.
Fe-coproporphyrin III <=> Coproporphyrin III. Fe-coproporphyrin III + 2 H+ <=> Coproporphyrin III + Fe2+ (R11329, EC 4.99.1.9). Catalysed by protoporphyrin/coproporphyrin ferrochelatase: BW730_03955, BW730_12540.
Aminofructose 6-phosphate <=> Iminoerythrose 4-phosphate. Aminofructose 6-phosphate + D-Ribose 5-phosphate <=> Iminoerythrose 4-phosphate + Sedoheptulose 7-phosphate (R06590, EC 2.2.1.1). Catalysed by transketolase: BW730_10375, BW730_12125, BW730_12130.
AMP <=> ADP. ATP + AMP <=> 2 ADP (R00127, EC 2.7.4.3). Catalysed by adenylate kinase: BW730_08835.
IMP <=> 1-(5'-Phosphoribosyl)-5-formamido-4-imidazolecarboxamide. IMP + H2O <=> 1-(5'-Phosphoribosyl)-5-formamido-4-imidazolecarboxamide (R01127, EC 3.5.4.10). Catalysed by phosphoribosylaminoimidazolecarboxamide formyltransferase / IMP cyclohydrolase: BW730_09805.
IMP <=> Xanthosine 5'-phosphate. IMP + NAD+ + H2O <=> Xanthosine 5'-phosphate + NADH + H+ (R01130, EC 1.1.1.205). Catalysed by IMP dehydrogenase: BW730_09965, BW730_09970.
Xanthosine 5'-phosphate <=> Xanthosine. Xanthosine 5'-phosphate + H2O <=> Xanthosine + Orthophosphate (R02719, EC 3.1.3.5). Catalysed by 5'-nucleotidase: BW730_15865; 5'-nucleotidase: BW730_00595.
Xanthosine <=> Xanthine. Xanthosine + Orthophosphate <=> Xanthine + alpha-D-Ribose 1-phosphate (R02297, EC 2.4.2.1). Catalysed by purine-nucleoside phosphorylase: BW730_09565; purine-nucleoside phosphorylase: deoD (BW730_01435).
Sulfate <=> Adenylyl sulfate. ATP + Sulfate <=> Diphosphate + Adenylyl sulfate (R00529, EC 2.7.7.4). Catalysed by sulfate adenylyltransferase subunit 1: BW730_00495; sulfate adenylyltransferase subunit 2: BW730_00490.
(S)-Lactate <=> Pyruvate. (S)-Lactate + NAD+ <=> Pyruvate + NADH + H+ (R00703, EC 1.1.1.27). Catalysed by L-lactate dehydrogenase: BW730_16700.
Ethanol <=> Acetaldehyde. Ethanol + NADP+ <=> Acetaldehyde + NADPH + H+ (R00746, EC 1.1.1.2). Catalysed by alcohol dehydrogenase (NADP+): BW730_03555; alcohol dehydrogenase (NADP+): BW730_01640, BW730_13060.
Ethanol <=> Acetaldehyde. Ethanol + NAD+ <=> Acetaldehyde + NADH + H+ (R00754, EC 1.1.1.1). Catalysed by alcohol dehydrogenase, propanol-preferring: BW730_08030.
5-Phosphoribosylamine <=> 5-Phospho-alpha-D-ribose 1-diphosphate. 5-Phosphoribosylamine + Diphosphate + L-Glutamate <=> L-Glutamine + 5-Phospho-alpha-D-ribose 1-diphosphate + H2O (R01072, EC 2.4.2.14). Catalysed by amidophosphoribosyltransferase: BW730_00930.
L-Leucine <=> 4-Methyl-2-oxopentanoate. L-Leucine + 2-Oxoglutarate <=> 4-Methyl-2-oxopentanoate + L-Glutamate (R01090, EC 2.6.1.42). Catalysed by branched-chain amino acid aminotransferase: BW730_10005, BW730_12760.
Butanoyl-CoA <=> Crotonoyl-CoA. Butanoyl-CoA + FAD <=> FADH2 + Crotonoyl-CoA (R01175, EC 1.3.3.6). Catalysed by acyl-CoA oxidase: BW730_00355.
alpha-D-Glucose <=> beta-D-Glucose (R01602, EC 5.1.3.3). Catalysed by aldose 1-epimerase: BW730_03470.
beta-D-Glucose <=> beta-D-Glucose 6-phosphate. ATP + beta-D-Glucose <=> ADP + beta-D-Glucose 6-phosphate (R01600, EC 2.7.1.2). Catalysed by glucokinase: BW730_10565, BW730_17070.
beta-D-Glucose <=> beta-D-Glucose 6-phosphate. Polyphosphate + beta-D-Glucose <=> Polyphosphate + beta-D-Glucose 6-phosphate (R02187, EC 2.7.1.63). Catalysed by polyphosphate glucokinase: BW730_17170.
Apo-[acyl-carrier protein] <=> Acyl-carrier protein. CoA + Apo-[acyl-carrier protein] <=> Adenosine 3',5'-bisphosphate + Acyl-carrier protein (R01625, EC 2.7.8.7). Catalysed by holo-[acyl-carrier protein] synthase: BW730_10145.
alpha-D-Glucose <=> alpha-D-Glucose 6-phosphate. ATP + alpha-D-Glucose <=> ADP + alpha-D-Glucose 6-phosphate (R01786, EC 2.7.1.2). Catalysed by glucokinase: BW730_10565, BW730_17070.
alpha-D-Glucose <=> alpha-D-Glucose 6-phosphate. Polyphosphate + alpha-D-Glucose <=> Polyphosphate + alpha-D-Glucose 6-phosphate (R02189, EC 2.7.1.63). Catalysed by polyphosphate glucokinase: BW730_17170.
Prunasin <=> Mandelonitrile. Prunasin + H2O <=> Mandelonitrile + D-Glucose (R02558, EC 3.2.1.21). Catalysed by beta-glucosidase: BW730_08810, BW730_11440, BW730_12840, BW730_12845; beta-glucosidase: BW730_01520, BW730_08435, BW730_11445.
Prunasin <=> Amygdalin. Prunasin + D-Glucose <=> Amygdalin + H2O (R02985, EC 3.2.1.21). Catalysed by beta-glucosidase: BW730_08810, BW730_11440, BW730_12840, BW730_12845; beta-glucosidase: BW730_01520, BW730_08435, BW730_11445.
Links (S)-2-Methylbutanoyl-CoA and CoA. (S)-2-Methylbutanoyl-CoA + Enzyme N6-(dihydrolipoyl)lysine <=> CoA + [Dihydrolipoyllysine-residue (2-methylpropanoyl)transferase] S-(2-methylbutanoyl)dihydrolipoyllysine (R03174, EC 2.3.1.168). Catalysed by 2-oxoisovalerate dehydrogenase E2 component (dihydrolipoyl transacylase): BW730_15880.
5'-Phosphoribosylglycinamide <=> 5'-Phosphoribosyl-N-formylglycinamide. 10-Formyltetrahydrofolate + 5'-Phosphoribosylglycinamide <=> Tetrahydrofolate + 5'-Phosphoribosyl-N-formylglycinamide (R04325, EC 2.1.2.2). Catalysed by phosphoribosylglycinamide formyltransferase 1: BW730_09810.
5'-Phosphoribosyl-N-formylglycinamide <=> 2-(Formamido)-N1-(5'-phosphoribosyl)acetamidine. ATP + 5'-Phosphoribosyl-N-formylglycinamide + L-Glutamine + H2O <=> ADP + Orthophosphate + 2-(Formamido)-N1-(5'-phosphoribosyl)acetamidine + L-Glutamate (R04463, EC 6.3.5.3). Catalysed by phosphoribosylformylglycinamidine synthase subunit PurS: BW730_00575; phosphoribosylformylglycinamidine synthase subunit PurQ / glutaminase: BW730_00580.
2-(Formamido)-N1-(5'-phosphoribosyl)acetamidine <=> Aminoimidazole ribotide. ATP + 2-(Formamido)-N1-(5'-phosphoribosyl)acetamidine <=> ADP + Orthophosphate + Aminoimidazole ribotide (R04208, EC 6.3.3.1). Catalysed by phosphoribosylformylglycinamidine cyclo-ligase: BW730_00935.
Aminoimidazole ribotide <=> 5-Carboxyamino-1-(5-phospho-D-ribosyl)imidazole. ATP + Aminoimidazole ribotide + HCO3- <=> ADP + Orthophosphate + 5-Carboxyamino-1-(5-phospho-D-ribosyl)imidazole (R07404, EC 6.3.4.18). Catalysed by 5-(carboxyamino)imidazole ribonucleotide synthase: BW730_09450.
5-Carboxyamino-1-(5-phospho-D-ribosyl)imidazole <=> 1-(5-Phospho-D-ribosyl)-5-amino-4-imidazolecarboxylate (R07405, EC 5.4.99.18). Catalysed by 5-(carboxyamino)imidazole ribonucleotide mutase: BW730_09445.
1-(5-Phospho-D-ribosyl)-5-amino-4-imidazolecarboxylate <=> 1-(5'-Phosphoribosyl)-5-amino-4-(N-succinocarboxamide)-imidazole. ATP + 1-(5-Phospho-D-ribosyl)-5-amino-4-imidazolecarboxylate + L-Aspartate <=> ADP + Orthophosphate + 1-(5'-Phosphoribosyl)-5-amino-4-(N-succinocarboxamide)-imidazole (R04591, EC 6.3.2.6). Catalysed by phosphoribosylaminoimidazole-succinocarboxamide synthase: BW730_00510.
1-(5'-Phosphoribosyl)-5-amino-4-imidazolecarboxamide <=> 1-(5'-Phosphoribosyl)-5-formamido-4-imidazolecarboxamide. 10-Formyltetrahydrofolate + 1-(5'-Phosphoribosyl)-5-amino-4-imidazolecarboxamide <=> Tetrahydrofolate + 1-(5'-Phosphoribosyl)-5-formamido-4-imidazolecarboxamide (R04560, EC 2.1.2.3). Catalysed by phosphoribosylaminoimidazolecarboxamide formyltransferase / IMP cyclohydrolase: BW730_09805.
2-Octaprenyl-6-methoxy-1,4-benzoquinone <=> 2-Octaprenyl-3-methyl-6-methoxy-1,4-benzoquinone. 2-Octaprenyl-6-methoxy-1,4-benzoquinone + S-Adenosyl-L-methionine <=> 2-Octaprenyl-3-methyl-6-methoxy-1,4-benzoquinone + S-Adenosyl-L-homocysteine (R04990). Catalysed by demethylmenaquinone methyltransferase / 2-methoxy-6-polyprenyl-1,4-benzoquinol methylase: BW730_01235.
Very-long-chain acyl-CoA <=> Very-long-chain alpha-carboxyacyl-CoA. ATP + Very-long-chain acyl-CoA + HCO3- <=> ADP + Orthophosphate + Very-long-chain alpha-carboxyacyl-CoA (R13256, EC 6.4.1.-). Catalysed by acetyl-CoA/propionyl-CoA/long-chain acyl-CoA carboxylase, biotin carboxylase, biotin carboxyl carrier protein: BW730_09505; propionyl-CoA/long-chain acyl-CoA carboxylase carboxyl transferase subunit: BW730_09465.
Links Very-long-chain acyl-[acyl-carrier protein] and Very-long-chain trans-2-enoyl-[acyl-carrier protein]. Very-long-chain acyl-[acyl-carrier protein] + NAD+ <=> Very-long-chain trans-2-enoyl-[acyl-carrier protein] + NADH + H+ (R13265, EC 1.3.1.118). Catalysed by meromycolic acid enoyl-[acyl-carrier protein] reductase: BW730_03545.
UDP-glucose <=> D-Glucose 1-phosphate. UTP + D-Glucose 1-phosphate <=> Diphosphate + UDP-glucose (R00289, EC 2.7.7.9). Catalysed by UTP--glucose-1-phosphate uridylyltransferase: BW730_11515.
D-Fructose <=> D-Fructose 6-phosphate. ATP + D-Fructose <=> ADP + D-Fructose 6-phosphate (R00760, EC 2.7.1.4). Catalysed by fructokinase: BW730_04215.
Sucrose <=> D-Fructose. Sucrose + H2O <=> D-Fructose + D-Glucose (R00801, EC 3.2.1.20). Catalysed by alpha-glucosidase: BW730_00675, BW730_08920.
UDP-glucose <=> alpha,alpha'-Trehalose 6-phosphate. UDP-glucose + alpha-D-Glucose 6-phosphate <=> UDP + alpha,alpha'-Trehalose 6-phosphate (R02737, EC 2.4.1.15). Catalysed by trehalose 6-phosphate synthase: BW730_04640.
alpha,alpha'-Trehalose 6-phosphate <=> alpha,alpha-Trehalose. alpha,alpha'-Trehalose 6-phosphate + H2O <=> alpha,alpha-Trehalose + Orthophosphate (R02778, EC 3.1.3.12). Catalysed by trehalose 6-phosphate phosphatase: BW730_04645.
(S)-3-Methyl-2-oxopentanoic acid + Enzyme N6-(lipoyl)lysine <=> [Dihydrolipoyllysine-residue (2-methylpropanoyl)transferase] S-(2-methylbutanoyl)dihydrolipoyllysine + CO2 (R04225, EC 1.2.4.4). Catalysed by 2-oxoisovalerate dehydrogenase E1 component subunit alpha: BW730_15870; 2-oxoisovalerate dehydrogenase E1 component subunit beta: BW730_15875; 2-oxoisovalerate dehydrogenase E1 component: BW730_12035.
Prephytoene diphosphate <=> all-trans-Phytoene + Diphosphate (R07270, EC 2.5.1.32). Catalysed by 15-cis-phytoene synthase: BW730_02780.
Enzyme N6-(dihydrolipoyl)lysine + NAD+ <=> Enzyme N6-(lipoyl)lysine + NADH + H+ (R07618, EC 1.8.1.4). Catalysed by dihydrolipoyl dehydrogenase: BW730_05425, BW730_08370, BW730_12040.
Long-chain acyl-[acyl-carrier protein] + NAD+ <=> Long-chain trans-2-enoyl-[acyl-carrier protein] + NADH + H+ (R13261, EC 1.3.1.118). Catalysed by meromycolic acid enoyl-[acyl-carrier protein] reductase: BW730_03545.

Other genes on the map:
BW730_15290: pyruvate, phosphate dikinase [K01006; EC 2.7.9.1]

The pathway described above: Biosynthesis of secondary metabolites - Tessaracoccus aquimaris
KEGG pathway tes01110

Modules complete in this genome:
Cysteine biosynthesis, serine => cysteine (M00021)
Phenylalanine biosynthesis, chorismate => phenylpyruvate => phenylalanine (M00024)
Histidine biosynthesis, PRPP => histidine (M00026)
C5 isoprenoid biosynthesis, non-mevalonate pathway (M00096)
Lycopene biosynthesis, geranylgeranyl-PP => lycopene (M00097)
Leucine biosynthesis, 2-oxoisovalerate => 2-oxoisocaproate (M00432)
dTDP-L-Rha biosynthesis, Glc-1P => dTDP-L-Rha (M00793)
